GCA_030296915.1 (dienerlab/2026_strain_course): TCA cycle IV (2-oxoglutarate decarboxylase)
Organism: an organism or community that the file does not name
21 reactions and 2 genes.

1. citrate hydroxymutase (rxn00973_c0), EC 4.2.1.3
   Citrate <=> Isocitrate  (cytosol)
   Genes: AP028031_1_1618
   KEGG R01324; MetaNetX MNXR95384

2. Isocitrate:NADP+ oxidoreductase (decarboxylating) (rxn00198_c0), EC 1.1.1.42
   NADP + Isocitrate => CO2 + NADPH + 2-Oxoglutarate  (cytosol)
   Genes: AP028031_1_576
   KEGG R00267; MetaNetX MNXR100781

3. Isocitrate:NADP+ oxidoreductase (decarboxylating) (rxn01387_c0), EC 1.1.1.42
   NADP + Isocitrate <=> H+ + NADPH + Oxalosuccinate  (cytosol)
   Genes: AP028031_1_576
   KEGG R01899; MetaNetX MNXR105340

4. oxalosuccinate carboxy-lyase (2-oxoglutarate-forming) (rxn00199_c0), EC 1.1.1.42
   H+ + Oxalosuccinate => CO2 + 2-Oxoglutarate  (cytosol)
   Genes: AP028031_1_576
   KEGG R00268; MetaNetX MNXR105305

5. Isocitrate:NADP+ oxidoreductase (rxn15278_c0), EC 1.1.1.42
   NADP + D-threo-Isocitric acid <=> H+ + NADPH + Oxalosuccinate  (cytosol)
   Genes: AP028031_1_576

6. Isocitrate:NADP+ oxidoreductase (rxn15279_c0), EC 1.1.1.42
   NADP + D-erythro-Isocitric acid <=> H+ + NADPH + Oxalosuccinate  (cytosol)
   Genes: AP028031_1_576

7. isocitrate hydro-lyase (cis-aconitate-forming) (rxn01388_c0), EC 4.2.1.3
   Isocitrate <=> H2O + cis-Aconitate  (cytosol)
   Genes: AP028031_1_1618
   KEGG R01900; MetaNetX MNXR95387

8. citrate hydro-lyase (cis-aconitate-forming) (rxn00974_c0), EC 4.2.1.3
   Citrate <=> H2O + cis-Aconitate  (cytosol)
   Genes: AP028031_1_1618
   KEGG R01325; MetaNetX MNXR95386

9. isocitrate hydro-lyase (cis-aconitate-forming) (rxn15280_c0), EC 4.2.1.3
   D-threo-Isocitric acid <=> H2O + cis-Aconitate  (cytosol)
   Genes: AP028031_1_1618

10. isocitrate hydro-lyase (cis-aconitate-forming) (rxn15281_c0), EC 4.2.1.3
   D-erythro-Isocitric acid <=> H2O + cis-Aconitate  (cytosol)
   Genes: AP028031_1_1618

11. citrate hydroxymutase (rxn15171_c0), EC 4.2.1.3
   Citrate <=> D-threo-Isocitric acid  (cytosol)
   Genes: AP028031_1_1618

12. Isocitrate:NADP+ oxidoreductase (decarboxylating) (rxn15022_c0), EC 1.1.1.42
   NADP + D-threo-Isocitric acid => CO2 + NADPH + 2-Oxoglutarate  (cytosol)
   Genes: AP028031_1_576

13. citrate hydroxymutase (rxn15172_c0), EC 4.2.1.3
   Citrate <=> D-erythro-Isocitric acid  (cytosol)
   Genes: AP028031_1_1618

14. Isocitrate:NADP+ oxidoreductase (decarboxylating) (rxn15023_c0), EC 1.1.1.42
   NADP + D-erythro-Isocitric acid => CO2 + NADPH + 2-Oxoglutarate  (cytosol)
   Genes: AP028031_1_576

15. fumarate reductase (rxn08527_c0), EC 1.3.5.1
   Fumarate + Menaquinol 8 => Succinate + Menaquinone 8  (cytosol)

16. fumarate reductase complex (i.e. FRD, involved in anaerobic respiration, repressed in aerobic respiration) (rxn09272_c0), EC 1.3.5.1
   Succinate + Ubiquinone-8 => Fumarate + Ubiquinol-8  (cytosol)

17. fumarate reductase (rxn08528_c0), EC 1.3.5.1
   Fumarate + 2-Demethylmenaquinol 8 => Succinate + 2-Demethylmenaquinone 8  (cytosol)

18. Succinic dehydrogenase (rxn09417_c0), EC 1.3.5.1
   Succinate + Ubiquinone-6 => Fumarate + Ubiquinol-6  (cytosol)

19. fumarate reductase (rxn10619_c0), EC 1.3.5.1
   Fumarate + Menaquinol6 => Succinate + Menaquinone6  (cytosol)

20. succinate dehydrogenase (menaquinol 7:0 proton) (rxn13706_c0), EC 1.3.5.1
   Fumarate [cytosol] + mql7 [extracellular space] <=> Succinate [cytosol] + Menaquinone 7 [extracellular space]

21. succinate dehydrogenase (methylmenaquinol 7: 0proton) (rxn13707_c0), EC 1.3.5.1
   Fumarate [cytosol] + methymenaquinol 7 [extracellular space] => Succinate [cytosol] + methylmenaquinone 7 [extracellular space]

Genes: AP028031_1_576, AP028031_1_1618